One subsystem of Path2Models BMID000000141153, a genome-scale metabolic model of Chlorobium limicola (strain DSM 245 / NBRC 103803): 1 reaction and 2 genes.
The model assigns no subsystems; reactions are grouped by the KEGG pathway of their KEGG reaction, so a group may be only a fragment of its pathway. Arrows are two-way because the pipeline did not curate directions.

1. acetaldehyde:NAD+ oxidoreductase (CoA-acetylating), EC 1.2.1.10
   H(+) + NADH(2-) + acetyl-CoA(4-) ⇌ CoA + acetaldehyde + NAD(+)  (intracellular)
   Genes: MetaCyc_GHUH_410_MONOMER or MetaCyc_GHUH_2134_MONOMER

Genes: MetaCyc_GHUH_410_MONOMER, MetaCyc_GHUH_2134_MONOMER

Subsystem: Xylene degradation